A KEGG organism pathway
Organism: Campylobacter jejuni subsp. jejuni R14 (Prokaryotes > Bacteria > Campylobacterota > Campylobacter)
Genes are placed on KEGG's reference pathway by orthology. The organism may not use every step.

## Reaction sequence 1
Step 1: IMP => Xanthosine 5'-phosphate. IMP + NAD+ + H2O <=> Xanthosine 5'-phosphate + NADH + H+ (R01130, EC 1.1.1.205). Catalysed by IMP dehydrogenase: H730_06265.
Step 2: Xanthosine 5'-phosphate => GMP. ATP + Xanthosine 5'-phosphate + Ammonia <=> AMP + Diphosphate + GMP (R01230, EC 6.3.5.2). Catalysed by GMP synthase (glutamine-hydrolysing): guaA (H730_07200). Alternatively: ATP + Xanthosine 5'-phosphate + L-Glutamine + H2O <=> AMP + Diphosphate + GMP + L-Glutamate (R01231, EC 6.3.5.2). Catalysed by GMP synthase (glutamine-hydrolysing): guaA.
Step 3: GMP <=> GDP. ATP + GMP <=> ADP + GDP (R00332, EC 2.7.4.8). Catalysed by guanylate kinase: gmk (H730_06825).
Step 4: GDP <=> GTP. ATP + GDP <=> ADP + GTP (R00330, EC 2.7.4.6). Catalysed by nucleoside-diphosphate kinase: ndk (H730_02210).

## Reaction sequence 2
Step 1: ADP => dADP. dADP + Thioredoxin disulfide + H2O <=> Thioredoxin + ADP (R02017, EC 1.17.4.1). Catalysed by ribonucleoside-diphosphate reductase alpha chain: H730_00125; ribonucleoside-diphosphate reductase beta chain: nrdF (H730_01455).
Step 2: dADP <=> dATP. ATP + dADP <=> ADP + dATP (R01137, EC 2.7.4.6). Catalysed by nucleoside-diphosphate kinase: ndk.
Step 3: New starting compound: GDP => dGDP. dGDP + Thioredoxin disulfide + H2O <=> GDP + Thioredoxin (R02019, EC 1.17.4.1). Catalysed by ribonucleoside-diphosphate reductase alpha chain: H730_00125; ribonucleoside-diphosphate reductase beta chain: nrdF.
Step 4: dGDP <=> dGTP. ATP + dGDP <=> ADP + dGTP (R01857, EC 2.7.4.6). Catalysed by nucleoside-diphosphate kinase: ndk.
Step 5: New starting compound: CDP => dCDP. dCDP + Thioredoxin disulfide + H2O <=> Thioredoxin + CDP (R02024, EC 1.17.4.1). Catalysed by ribonucleoside-diphosphate reductase alpha chain: H730_00125; ribonucleoside-diphosphate reductase beta chain: nrdF.
Step 6: dCDP => dCTP. ATP + dCDP <=> ADP + dCTP (R02326, EC 2.7.4.6). Catalysed by nucleoside-diphosphate kinase: ndk.
Step 7: New starting compound: UDP => dUDP. dUDP + Thioredoxin disulfide + H2O <=> Thioredoxin + UDP (R02018, EC 1.17.4.1). Catalysed by ribonucleoside-diphosphate reductase alpha chain: H730_00125; ribonucleoside-diphosphate reductase beta chain: nrdF.
Step 8: dUDP => dUTP. ATP + dUDP <=> ADP + dUTP (R02331, EC 2.7.4.6). Catalysed by nucleoside-diphosphate kinase: ndk.

## Reaction sequence 3 (genes listed for only part of it)
Step 1: 5-Phospho-alpha-D-ribose 1-diphosphate + L-Glutamine => 5-Phosphoribosylamine. 5-Phosphoribosylamine + Diphosphate + L-Glutamate <=> L-Glutamine + 5-Phospho-alpha-D-ribose 1-diphosphate + H2O (R01072, EC 2.4.2.14). Catalysed by amidophosphoribosyltransferase: H730_01295.
Step 2: 5-Phosphoribosylamine => 5'-Phosphoribosylglycinamide. ATP + 5-Phosphoribosylamine + Glycine <=> ADP + Orthophosphate + 5'-Phosphoribosylglycinamide (R04144, EC 6.3.4.13). Catalysed by phosphoribosylamine---glycine ligase: H730_07210.
Step 3: 5'-Phosphoribosylglycinamide => 5'-Phosphoribosyl-N-formylglycinamide. 10-Formyltetrahydrofolate + 5'-Phosphoribosylglycinamide <=> Tetrahydrofolate + 5'-Phosphoribosyl-N-formylglycinamide (R04325, EC 2.1.2.2). Catalysed by phosphoribosylglycinamide formyltransferase 1: H730_01250.
Step 4: 5'-Phosphoribosyl-N-formylglycinamide => 2-(Formamido)-N1-(5'-phosphoribosyl)acetamidine. ATP + 5'-Phosphoribosyl-N-formylglycinamide + L-Glutamine + H2O <=> ADP + Orthophosphate + 2-(Formamido)-N1-(5'-phosphoribosyl)acetamidine + L-Glutamate (R04463, EC 6.3.5.3). Catalysed by phosphoribosylformylglycinamidine synthase subunit PurS: H730_03455; phosphoribosylformylglycinamidine synthase subunit PurQ / glutaminase: H730_03460; phosphoribosylformylglycinamidine synthase subunit PurL: H730_05660.
Step 5: 2-(Formamido)-N1-(5'-phosphoribosyl)acetamidine => Aminoimidazole ribotide. ATP + 2-(Formamido)-N1-(5'-phosphoribosyl)acetamidine <=> ADP + Orthophosphate + Aminoimidazole ribotide (R04208, EC 6.3.3.1). Catalysed by phosphoribosylformylglycinamidine cyclo-ligase: H730_08935.
Step 6: Aminoimidazole ribotide => 5-Carboxyamino-1-(5-phospho-D-ribosyl)imidazole. Reaction R07404. No gene is listed for this step.
Step 7: 5-Carboxyamino-1-(5-phospho-D-ribosyl)imidazole <=> 1-(5-Phospho-D-ribosyl)-5-amino-4-imidazolecarboxylate (R07405, EC 5.4.99.18). Catalysed by 5-(carboxyamino)imidazole ribonucleotide mutase: H730_04420.
Step 8: 1-(5-Phospho-D-ribosyl)-5-amino-4-imidazolecarboxylate <=> 1-(5'-Phosphoribosyl)-5-amino-4-(N-succinocarboxamide)-imidazole. ATP + 1-(5-Phospho-D-ribosyl)-5-amino-4-imidazolecarboxylate + L-Aspartate <=> ADP + Orthophosphate + 1-(5'-Phosphoribosyl)-5-amino-4-(N-succinocarboxamide)-imidazole (R04591, EC 6.3.2.6). Catalysed by phosphoribosylaminoimidazole-succinocarboxamide synthase: H730_03450.
Step 9: 1-(5'-Phosphoribosyl)-5-amino-4-(N-succinocarboxamide)-imidazole <=> 1-(5'-Phosphoribosyl)-5-amino-4-imidazolecarboxamide. Reaction R04559. No gene is listed for this step.
Step 10: 1-(5'-Phosphoribosyl)-5-amino-4-imidazolecarboxamide => 1-(5'-Phosphoribosyl)-5-formamido-4-imidazolecarboxamide. 10-Formyltetrahydrofolate + 1-(5'-Phosphoribosyl)-5-amino-4-imidazolecarboxamide <=> Tetrahydrofolate + 1-(5'-Phosphoribosyl)-5-formamido-4-imidazolecarboxamide (R04560, EC 2.1.2.3). Catalysed by phosphoribosylaminoimidazolecarboxamide formyltransferase / IMP cyclohydrolase: purH (H730_05650).
Step 11: 1-(5'-Phosphoribosyl)-5-formamido-4-imidazolecarboxamide <=> IMP. IMP + H2O <=> 1-(5'-Phosphoribosyl)-5-formamido-4-imidazolecarboxamide (R01127, EC 3.5.4.10). Catalysed by phosphoribosylaminoimidazolecarboxamide formyltransferase / IMP cyclohydrolase: purH.

## Reaction sequence 4 (genes listed for only part of it)
Step 1: AMP => IMP. Reaction R00181. No gene is listed for this step.
Step 2: IMP => Inosine. IMP + H2O <=> Inosine + Orthophosphate (R01126, EC 3.1.3.5). Catalysed by 5'/3'-nucleotidase: surE (H730_01750).
Step 3: From the substrate of step 1: AMP => Adenosine. AMP + H2O <=> Adenosine + Orthophosphate (R00183, EC 3.1.3.5). Catalysed by 5'/3'-nucleotidase: surE.
Step 4: Adenosine => Inosine. Adenosine + H2O <=> Inosine + Ammonia (R01560, EC 3.5.4.4). Catalysed by purine-nucleoside/S-methyl-5'-thioadenosine phosphorylase / adenosine deaminase: H730_07040.
Step 5: Inosine <=> Hypoxanthine. Inosine + Orthophosphate <=> Hypoxanthine + alpha-D-Ribose 1-phosphate (R01863, EC 2.4.2.1). Catalysed by purine-nucleoside/S-methyl-5'-thioadenosine phosphorylase / adenosine deaminase: H730_07040.
Step 6: Hypoxanthine => Xanthine. Reaction R01768 or R01769. No gene is listed for this step.
Step 7: Xanthine => Urate. Reaction R02103 or R02107. No gene is listed for this step.

## Reaction sequence 5 (genes listed for only part of it)
Step 1: IMP => N6-(1,2-Dicarboxyethyl)-AMP. GTP + IMP + L-Aspartate <=> GDP + Orthophosphate + N6-(1,2-Dicarboxyethyl)-AMP (R01135, EC 6.3.4.4). Catalysed by adenylosuccinate synthase: H730_08785.
Step 2: N6-(1,2-Dicarboxyethyl)-AMP => AMP. Reaction R01083. No gene is listed for this step.
Step 3: AMP <=> ADP. ATP + AMP <=> 2 ADP (R00127, EC 2.7.4.3). Catalysed by adenylate kinase: adk (H730_04075).
Step 4: ADP <=> ATP. ATP + NDP <=> ADP + Nucleoside triphosphate (R00331, EC 2.7.4.6). Catalysed by nucleoside-diphosphate kinase: ndk.

## Reaction sequence 6 (genes listed for only part of it)
Step 1: GMP => Guanosine. GMP + H2O <=> Guanosine + Orthophosphate (R01227, EC 3.1.3.5). Catalysed by 5'/3'-nucleotidase: surE.
Step 2: Guanosine <=> Guanine. Guanosine + Orthophosphate <=> Guanine + alpha-D-Ribose 1-phosphate (R02147, EC 2.4.2.1). Catalysed by purine-nucleoside/S-methyl-5'-thioadenosine phosphorylase / adenosine deaminase: H730_07040.
Step 3: Guanine => Xanthine. Reaction R01676. No gene is listed for this step.
Step 4: Xanthine => Urate. Reaction R02103 or R02107. No gene is listed for this step.

## Further reactions
5-Hydroxyisourate => 5-Hydroxy-2-oxo-4-ureido-2,5-dihydro-1H-imidazole-5-carboxylate. 5-Hydroxyisourate + H2O <=> 5-Hydroxy-2-oxo-4-ureido-2,5-dihydro-1H-imidazole-5-carboxylate (R06601, EC 3.5.2.17). Catalysed by 5-hydroxyisourate hydrolase: H730_04485.
D-Ribose 5-phosphate => 5-Phospho-alpha-D-ribose 1-diphosphate. ATP + D-Ribose 5-phosphate <=> AMP + 5-Phospho-alpha-D-ribose 1-diphosphate (R01049, EC 2.7.6.1). Catalysed by ribose-phosphate pyrophosphokinase: H730_05465.
1-(5'-Phosphoribosyl)-5-amino-4-imidazolecarboxamide <=> 5-Amino-4-imidazolecarboxyamide. 1-(5'-Phosphoribosyl)-5-amino-4-imidazolecarboxamide + Diphosphate <=> 5-Amino-4-imidazolecarboxyamide + 5-Phospho-alpha-D-ribose 1-diphosphate (R04378, EC 2.4.2.7). Catalysed by adenine phosphoribosyltransferase: H730_05510.
dAMP <=> dADP. ATP + dAMP <=> ADP + dADP (R01547, EC 2.7.4.3). Catalysed by adenylate kinase: adk.
dAMP <=> Deoxyadenosine. dAMP + H2O <=> Deoxyadenosine + Orthophosphate (R02088, EC 3.1.3.5). Catalysed by 5'/3'-nucleotidase: surE.
AMP <=> Adenine. AMP + Diphosphate <=> Adenine + 5-Phospho-alpha-D-ribose 1-diphosphate (R00190, EC 2.4.2.7). Catalysed by adenine phosphoribosyltransferase: H730_05510.
Adenosine <=> Adenine. Adenosine + Orthophosphate <=> Adenine + alpha-D-Ribose 1-phosphate (R01561, EC 2.4.2.1). Catalysed by purine-nucleoside/S-methyl-5'-thioadenosine phosphorylase / adenosine deaminase: H730_07040.
Xanthine => Xanthosine 5'-phosphate. Xanthosine 5'-phosphate + Diphosphate <=> Xanthine + 5-Phospho-alpha-D-ribose 1-diphosphate (R02142, EC 2.4.2.22). Catalysed by xanthine phosphoribosyltransferase: H730_07815.
Xanthosine 5'-phosphate => Xanthosine. Xanthosine 5'-phosphate + H2O <=> Xanthosine + Orthophosphate (R02719, EC 3.1.3.5). Catalysed by 5'/3'-nucleotidase: surE.
ADP => P1,P4-Bis(5'-adenosyl)tetraphosphate. ADP + ATP <=> Orthophosphate + P1,P4-Bis(5'-adenosyl)tetraphosphate (R00126, EC 2.7.7.53). Catalysed by ATP adenylyltransferase: H730_03390.
3',5'-Cyclic AMP => AMP. 3',5'-Cyclic AMP + H2O <=> AMP (R00191, EC 3.1.4.17, 3.1.4.53). Catalysed by 3',5'-cyclic-AMP phosphodiesterase: H730_09785; 3',5'-cyclic-nucleotide phosphodiesterase: H730_05285.
Guanine => GMP. GMP + Diphosphate <=> Guanine + 5-Phospho-alpha-D-ribose 1-diphosphate (R01229, EC 2.4.2.22). Catalysed by xanthine phosphoribosyltransferase: H730_07815.
dGTP => dGMP. dGTP + H2O <=> dGMP + Diphosphate (R01855, EC 3.6.1.-). Catalysed by XTP/dITP diphosphohydrolase: H730_07835.
dGMP <=> Deoxyguanosine. dGMP + H2O <=> Deoxyguanosine + Orthophosphate (R01968, EC 3.1.3.5). Catalysed by 5'/3'-nucleotidase: surE.
dGMP <=> dGDP. ATP + dGMP <=> ADP + dGDP (R02090, EC 2.7.4.8). Catalysed by guanylate kinase: gmk.
dZMP => dZDP. dZMP + ATP <=> dZDP + ADP (R12852, EC 2.7.4.8). Catalysed by guanylate kinase: gmk.
dZDP => dZTP. dZDP + ATP <=> dZTP + ADP (R12853, EC 2.7.4.6). Catalysed by nucleoside-diphosphate kinase: ndk.
GTP => Guanosine 3'-diphosphate 5'-triphosphate. ATP + GTP <=> AMP + Guanosine 3'-diphosphate 5'-triphosphate (R00429, EC 2.7.6.5). Catalysed by GTP diphosphokinase / guanosine-3',5'-bis(diphosphate) 3'-diphosphatase: H730_07315; GTP pyrophosphokinase: H730_03070.
Guanosine 3'-diphosphate 5'-triphosphate <=> Guanosine 3',5'-bis(diphosphate). Guanosine 3'-diphosphate 5'-triphosphate + H2O <=> Guanosine 3',5'-bis(diphosphate) + Orthophosphate (R03409, EC 3.6.1.11, 3.6.1.40). Catalysed by exopolyphosphatase / guanosine-5'-triphosphate,3'-diphosphate pyrophosphatase: H730_02325, H730_07145.
Guanosine 3',5'-bis(diphosphate) <=> GDP. Guanosine 3',5'-bis(diphosphate) + H2O <=> GDP + Diphosphate (R00336, EC 3.1.7.2). Catalysed by GTP diphosphokinase / guanosine-3',5'-bis(diphosphate) 3'-diphosphatase: H730_07315.
3',5'-Cyclic GMP => GMP. 3',5'-Cyclic GMP + H2O <=> GMP (R01234, EC 3.1.4.17). Catalysed by 3',5'-cyclic-nucleotide phosphodiesterase: H730_05285.
IDP <=> ITP. ATP + IDP <=> ADP + ITP (R00722, EC 2.7.4.6). Catalysed by nucleoside-diphosphate kinase: ndk.
ITP => IMP. ITP + H2O <=> IMP + Diphosphate (R00720, EC 3.6.1.66). Catalysed by XTP/dITP diphosphohydrolase: H730_07835.
alpha-D-Ribose 1-phosphate <=> D-Ribose 5-phosphate (R01057, EC 5.4.2.2). Catalysed by phosphomannomutase / phosphoglucomutase: H730_07990.
XTP => Xanthosine 5'-phosphate. XTP + H2O <=> Xanthosine 5'-phosphate + Diphosphate (R02720, EC 3.6.1.66). Catalysed by XTP/dITP diphosphohydrolase: H730_07835.
dIDP <=> dITP. ATP + dIDP <=> ADP + dITP (R03530, EC 2.7.4.6). Catalysed by nucleoside-diphosphate kinase: ndk.
dITP => 2'-Deoxyinosine 5'-phosphate. dITP + H2O <=> 2'-Deoxyinosine 5'-phosphate + Diphosphate (R03531, EC 3.6.1.66). Catalysed by XTP/dITP diphosphohydrolase: H730_07835.
3'-AMP => Adenosine. 3'-AMP + H2O <=> Adenosine + Orthophosphate (R01562, EC 3.1.3.6). Catalysed by 5'/3'-nucleotidase: surE.
Guanosine 3'-phosphate => Guanosine. Guanosine 3'-phosphate + H2O <=> Guanosine + Orthophosphate (R02148, EC 3.1.3.6). Catalysed by 5'/3'-nucleotidase: surE.
Sulfate => Adenylyl sulfate. ATP + Sulfate <=> Diphosphate + Adenylyl sulfate (R00529, EC 2.7.7.4). Catalysed by sulfate adenylyltransferase: H730_09360.
Adenylyl sulfate => P1,P4-Bis(5'-adenosyl)tetraphosphate. Adenylyl sulfate + ATP <=> Sulfate + P1,P4-Bis(5'-adenosyl)tetraphosphate (R01618, EC 2.7.7.53). Catalysed by ATP adenylyltransferase: H730_03390.

This pathway is Purine metabolism - Campylobacter jejuni subsp. jejuni R14.
KEGG pathway cjer00230
Class: Metabolism > Nucleotide metabolism

## Modules complete in this genome
Guanine ribonucleotide biosynthesis, IMP => GDP,GTP (M00050)
Deoxyribonucleotide biosynthesis, ADP/GDP/CDP/UDP => dATP/dGTP/dCTP/dUTP (M00053)
PRPP biosynthesis, ribose-5P => PRPP (M00005)
